A KEGG organism pathway
Organism: Listeria monocytogenes J0161 (Prokaryotes > Bacteria > Bacilli > Listeria)
Genes are placed on KEGG's reference pathway by orthology. The organism may not use every step.

Reaction sequence 1:
Step 1: Oxaloacetate + Acetyl-CoA <=> Citrate. Citrate + CoA <=> Acetyl-CoA + H2O + Oxaloacetate (R00351, EC 2.3.3.1, 2.3.3.5). Catalysed by citrate synthase: LMOG_00128.
Step 2: Citrate <=> Isocitrate. Citrate <=> cis-Aconitate + H2O (R01325, EC 4.2.1.3). Catalysed by aconitate hydratase: LMOG_00046. Then: Isocitrate <=> cis-Aconitate + H2O (R01900, EC 4.2.1.3). Catalysed by aconitate hydratase: LMOG_00046. Alternatively: Citrate <=> Isocitrate (R01324, EC 4.2.1.3). Catalysed by aconitate hydratase: LMOG_00046.
Step 3: Isocitrate => 2-Oxoglutarate. Isocitrate + NADP+ <=> Oxalosuccinate + NADPH + H+ (R01899, EC 1.1.1.42). Catalysed by isocitrate dehydrogenase: LMOG_00129. Then: Oxalosuccinate <=> 2-Oxoglutarate + CO2 (R00268, EC 1.1.1.42). Catalysed by isocitrate dehydrogenase: LMOG_00129. Alternatively: Isocitrate + NADP+ <=> 2-Oxoglutarate + CO2 + NADPH + H+ (R00267, EC 1.1.1.42). Catalysed by isocitrate dehydrogenase: LMOG_00129.

Reaction sequence 2:
Step 1: Pyruvate + Thiamin diphosphate => 2-(alpha-Hydroxyethyl)thiamine diphosphate. Pyruvate + Thiamin diphosphate <=> 2-(alpha-Hydroxyethyl)thiamine diphosphate + CO2 (R00014, EC 1.2.4.1). Catalysed by pyruvate dehydrogenase E1 component subunit alpha: LMOG_00668; pyruvate dehydrogenase E1 component subunit beta: LMOG_00667.
Step 2: 2-(alpha-Hydroxyethyl)thiamine diphosphate + Enzyme N6-(lipoyl)lysine <=> [Dihydrolipoyllysine-residue acetyltransferase] S-acetyldihydrolipoyllysine + Thiamin diphosphate (R03270, EC 1.2.4.1). Catalysed by pyruvate dehydrogenase E1 component subunit alpha: LMOG_00668; pyruvate dehydrogenase E1 component subunit beta: LMOG_00667.
Step 3: [Dihydrolipoyllysine-residue acetyltransferase] S-acetyldihydrolipoyllysine <=> Acetyl-CoA + Enzyme N6-(dihydrolipoyl)lysine. Acetyl-CoA + Enzyme N6-(dihydrolipoyl)lysine <=> CoA + [Dihydrolipoyllysine-residue acetyltransferase] S-acetyldihydrolipoyllysine (R02569, EC 2.3.1.12). Catalysed by pyruvate dehydrogenase E2 component (dihydrolipoyllysine-residue acetyltransferase): LMOG_00666.
  Alternative to steps 1-3: Pyruvate => Acetyl-CoA. Pyruvate + CoA + NAD+ <=> Acetyl-CoA + CO2 + NADH + H+ (R00209, EC 1.2.1.104). Catalysed by pyruvate dehydrogenase E1 component subunit alpha: LMOG_00668; pyruvate dehydrogenase E1 component subunit beta: LMOG_00667; dihydrolipoyl dehydrogenase: LMOG_00336, LMOG_00665; pyruvate dehydrogenase E2 component (dihydrolipoyllysine-residue acetyltransferase): LMOG_00666. Alternatively: 2 Reduced ferredoxin + Acetyl-CoA + CO2 + 2 H+ <=> 2 Oxidized ferredoxin + Pyruvate + CoA (R01196, EC 1.2.7.1). Catalysed by pyruvate-ferredoxin/flavodoxin oxidoreductase: LMOG_00909. Alternatively: Pyruvate + CoA + Oxidized flavodoxin <=> Acetyl-CoA + CO2 + Reduced flavodoxin (R10866, EC 1.2.8.1). Catalysed by pyruvate-ferredoxin/flavodoxin oxidoreductase: LMOG_00909.
Step 4: Enzyme N6-(dihydrolipoyl)lysine <=> Enzyme N6-(lipoyl)lysine. Enzyme N6-(dihydrolipoyl)lysine + NAD+ <=> Enzyme N6-(lipoyl)lysine + NADH + H+ (R07618, EC 1.8.1.4). Catalysed by dihydrolipoyl dehydrogenase: LMOG_00336, LMOG_00665.

Further reactions:
  Fumarate <=> (S)-Malate. (S)-Malate <=> Fumarate + H2O (R01082, EC 4.2.1.2). Catalysed by fumarate hydratase, class II: LMOG_00985.
  Pyruvate => Oxaloacetate. ATP + Pyruvate + HCO3- <=> ADP + Orthophosphate + Oxaloacetate (R00344, EC 6.4.1.1). Catalysed by pyruvate carboxylase: LMOG_03296.

Compounds on the reference map, across all species:
Pyruvate; Acetyl-CoA; 2-Oxoglutarate; Oxaloacetate; Succinate; Thiamin diphosphate; Phosphoenolpyruvate; Succinyl-CoA; Fumarate; (S)-Malate; Citrate; Isocitrate; cis-Aconitate; 2-(alpha-Hydroxyethyl)thiamine diphosphate; Oxalosuccinate; 3-Carboxy-1-hydroxypropyl-ThPP; Enzyme N6-(lipoyl)lysine; Enzyme N6-(dihydrolipoyl)lysine; [Dihydrolipoyllysine-residue succinyltransferase] S-succinyldihydrolipoyllysine; [Dihydrolipoyllysine-residue acetyltransferase] S-acetyldihydrolipoyllysine

This pathway is Citrate cycle (TCA cycle) - Listeria monocytogenes J0161.
KEGG pathway lmj00020
Class: Metabolism > Carbohydrate metabolism

The citrate cycle (TCA cycle, Krebs cycle) is an important aerobic pathway for the final steps of the oxidation of carbohydrates and fatty acids. The cycle starts with acetyl-CoA, the activated form of acetate, derived from glycolysis and pyruvate oxidation for carbohydrates and from beta oxidation of fatty acids. The two-carbon acetyl group in acetyl-CoA is transferred to the four-carbon compound of oxaloacetate to form the six-carbon compound of citrate. In a series of reactions two carbons in citrate are oxidized to CO2 and the reaction pathway supplies NADH for use in the oxidative phosphorylation and other metabolic processes. The pathway also supplies important precursor metabolites including 2-oxoglutarate. At the end of the cycle the remaining four-carbon part is transformed back to oxaloacetate. According to the genome sequence data, many organisms seem to lack genes for the full cycle, but contain genes for specific segments.

Modules complete in this genome:
  Citrate cycle, first carbon oxidation, oxaloacetate => 2-oxoglutarate (M00010)
  Pyruvate oxidation, pyruvate => acetyl-CoA (M00307)

Related pathways:
  Glycolysis / Gluconeogenesis; Fatty acid biosynthesis; Fatty acid degradation; Oxidative phosphorylation; Arginine biosynthesis; Alanine, aspartate and glutamate metabolism; Valine, leucine and isoleucine degradation; Tyrosine metabolism; D-Amino acid metabolism; Glyoxylate and dicarboxylate metabolism
